One subsystem of AGORA2 Actinobacillus pleuropneumoniae serovar 1 str 4074, a genome-scale metabolic model of Actinobacillus pleuropneumoniae serovar 1 str 4074, version 2.01: 74 reactions and 56 genes.

1. 2,3-Cyclic UMP 3-nucleotidohydrolase, EC 3.1.4.16
   2,3-cyclic UMP(1-) + H2O → 3-UMP(2-) + H+  (cytosol)
   Genes: APPSER1_RS03430 or APPSER1_RS09265 or cpdB [WP_005596934.1]

2. 2,3-Cyclic CMP 3-nucleotidohydrolase, EC 3.1.4.16
   2,3-Cyclic CMP + H2O → 3-cmp + H+  (cytosol)
   Genes: cpdB [WP_005596934.1] or APPSER1_RS09265 or APPSER1_RS03430

3. 2,3-Cyclic AMP 3-nucleotidohydrolase, EC 3.1.4.16
   2,3-Cyclic AMP + H2O → 3-AMP(2-) + H+  (cytosol)
   Genes: APPSER1_RS03430 or APPSER1_RS09265 or cpdB [WP_005596934.1]

4. 2,3-Cyclic GMP 3-nucleotidohydrolase, EC 3.1.4.16
   2,3-Cyclic GMP + H2O → 3-GMP + H+  (cytosol)
   Genes: cpdB [WP_005596934.1] or APPSER1_RS09265 or APPSER1_RS03430

5. Adenylate Kinase, EC 2.7.4.3
   AMP + ATP ⇌ 2 ADP  (cytosol)
   Genes: 228399.5.1428_17.peg

6. Adentylate Kinase (GTP), EC 2.7.4.10, 2.7.4.4
   AMP + GTP ⇌ ADP + GDP  (cytosol)
   Genes: 228399.5.1428_17.peg

7. Adenylate Cyclase, EC 4.6.1.1
   ATP → 3,5-cyclic AMP(1-) + Diphosphate  (cytosol)
   Genes: (APPSER1_RS04540 or APPSER1_RS05685 or DRF63_RS05760 [WP_005597870.1]) or (APPSER1_RS05685 or APPSER1_RS04540 or DRF63_RS05760 [WP_005597870.1])

8. ADPribose Diphosphatase, EC 3.6.1.13
   ADPribose + H2O → AMP + 2 H+ + alpha-D-Ribose 5-phosphate  (cytosol)
   Genes: APPSER1_RS10270 or nudF [WP_005599710.1]

9. Adenylosuccinate Synthase, EC 6.3.4.4
   L-aspartate + GTP + IMP → N6-(1,2-Dicarboxyethyl)-AMP + GDP + 2 H+ + phosphate  (cytosol)
   Genes: 228399.5.1198.peg

10. Ap4A hydrolase, EC 3.6.1.41
   P(1),P(4)-bis(5-adenosyl) tetraphosphate(4-) + H2O → 2 ADP + 2 H+  (cytosol)
   Genes: APPSER1_RS03990

11. 3, 5-Bisphosphate Nucleotidase, EC 3.1.3.7, 3.1.3.97
   H2O + adenosine 3,5-bismonophosphate(4-) → AMP + phosphate  (cytosol)
   Genes: APPSER1_RS07045

12. ATPcytidine 5-Phosphotransferase, EC 2.7.1.213, 2.7.1.48
   ATP + Cytidine → ADP + CMP + H+  (cytosol)
   Genes: APPSER1_RS04390 or udk [WP_005597310.1] or (APPSER1_RS08950 or fucK [WP_005599144.1])

13. cytidine kinase (GTP), EC 2.7.1.213, 2.7.1.48
   Cytidine + GTP → CMP + GDP + H+  (cytosol)
   Genes: APPSER1_RS04390 or udk [WP_005597310.1] or (APPSER1_RS08950 or fucK [WP_005599144.1])

14. Cytidylate Kinase (CMP), EC 2.7.4.14, 2.7.4.25
   ATP + CMP ⇌ ADP + CDP  (cytosol)
   Genes: cmk [WP_005607632.1] or APPSER1_RS03890

15. adenylate kinase (CTP)
   AMP + CTP ⇌ ADP + CDP  (cytosol)
   Genes: 228399.5.1428_17.peg

16. Nucleoside-Diphosphate Kinase (ATP:CDP), EC 2.7.4.6
   ATP + CDP ⇌ ADP + CTP  (cytosol)
   Genes: APPSER1_RS01870 or ndk [WP_005596335.1]

17. dCTP deaminase, EC 3.5.4.13
   CTP + H2O + H+ → Ammonium + UTP  (cytosol)
   Genes: dcd [WP_005597311.1] or APPSER1_RS04395

18. CTP Synthase (NH3), EC 6.3.4.2
   ATP + Ammonium + UTP → ADP + CTP + 2 H+ + phosphate  (cytosol)
   Genes: APPSER1_RS00760 or (APPSER1_RS02235 or argG [WP_011848374.1])

19. ribonucleoside-triphosphate reductase (CTP), EC 1.17.4.2
   CTP + Reduced thioredoxin → dCTP + H2O + Oxidized thioredoxin  (cytosol)
   Genes: APPSER1_RS00895 or WP_043991914.1

20. adenylate kinase (dCTP)
   AMP + dCTP ⇌ ADP + dCDP  (cytosol)
   Genes: 228399.5.1428_17.peg

21. Cytidylate Kinase (dCMP), EC 2.7.4.13, 2.7.4.14, 2.7.4.25
   ATP + dCMP ⇌ ADP + dCDP  (cytosol)
   Genes: cmk [WP_005607632.1] or APPSER1_RS03890

22. Nucleoside-Diphosphate Kinase (ATP:dCDP), EC 2.7.4.6
   ATP + dCDP ⇌ ADP + dCTP  (cytosol)
   Genes: APPSER1_RS01870 or ndk [WP_005596335.1]

23. dCTP deaminase, EC 3.5.4.13
   dCTP + H2O + H+ → dUTP + Ammonium  (cytosol)
   Genes: dcd [WP_005597311.1] or APPSER1_RS04395

24. adenylate kinase (dUTP)
   AMP + dUTP ⇌ ADP + dUDP  (cytosol)
   Genes: 228399.5.1428_17.peg

25. Nucleoside-Diphosphate Kinase (ATP:dUDP), EC 2.7.4.6
   ATP + dUDP ⇌ ADP + dUTP  (cytosol)
   Genes: APPSER1_RS01870 or ndk [WP_005596335.1]

26. ATP:dUMP Phosphotransferase, EC 3.2.1.18
   ATP + dUMP ⇌ ADP + dUDP  (cytosol)
   Genes: APPSER1_RS01350 or gmk [WP_005596134.1]

27. UTPcytidine 5-phosphotransferase, EC 2.7.1.48
   Cytidine + UTP → CMP + H+ + UDP  (cytosol)
   Genes: APPSER1_RS04390 or udk [WP_005597310.1] or (fucK [WP_005599144.1] or APPSER1_RS08950)

28. Nucleoside-Diphosphate Kinase (ATP:UDP), EC 2.7.4.6
   ATP + UDP ⇌ ADP + UTP  (cytosol)
   Genes: 228399.5.387_16.peg

29. ribonucleoside-triphosphate reductase (UTP), EC 1.17.4.2
   Reduced thioredoxin + UTP → dUTP + H2O + Oxidized thioredoxin  (cytosol)
   Genes: APPSER1_RS00895 or WP_043991914.1

30. Uridine triphosphate:AMP phosphotransferase, EC 2.7.4.10
   AMP + UTP ⇌ ADP + UDP  (cytosol)
   Genes: 228399.5.1428_17.peg

31. Ribonucleoside-Diphosphate Reductase (CDP), EC 1.17.4.1
   CDP + Reduced thioredoxin → dCDP + H2O + Oxidized thioredoxin  (cytosol)
   Genes: (APPSER1_RS00815 or APPSER1_RS05375) or (APPSER1_RS05370 or APPSER1_RS00820)

32. Deoxyguanylate Kinase (dGMP:ATP), EC 2.7.4.12, 2.7.4.13, 2.7.4.8
   ATP + dGMP ⇌ ADP + dGDP  (cytosol)
   Genes: (APPSER1_RS01350 or gmk [WP_005596134.1]) or (gmk [WP_005596134.1] or APPSER1_RS01350)

33. adenylate kinase (dGTP)
   AMP + dGTP ⇌ ADP + dGDP  (cytosol)
   Genes: 228399.5.1428_17.peg

34. Nucleoside-Diphosphate Kinase (ATP:dGDP), EC 2.7.4.6
   ATP + dGDP ⇌ ADP + dGTP  (cytosol)
   Genes: APPSER1_RS01870 or ndk [WP_005596335.1]

35. Nucleoside triphosphate tripolyhydrolase, EC 3.1.5.1
   dGTP + H2O → Deoxyguanosine + triphosphate(5-)  (cytosol)
   Genes: APPSER1_RS01640

36. adenylate kinase (Inorganic triphosphate), EC 2.7.4.3
   AMP + triphosphate(5-) ⇌ ADP + Diphosphate  (cytosol)
   Genes: APPSER1_RS06975 or adk [WP_005598358.1]

37. Deoxyuridine Kinase (ATP:Deoxyuridine), EC 2.7.1.145, 2.7.1.21
   ATP + Deoxyuridine → ADP + dUMP + H+  (cytosol)
   Genes: APPSER1_RS03330 or DRF63_RS03370 [WP_005596891.1]

38. Thymidylate Synthase, EC 2.1.1.45
   dUMP + 5,10-Methylenetetrahydrofolate → 7,8-Dihydrofolate + dTMP  (cytosol)
   Genes: 228399.5.137_20.peg

39. DTMP Kinase, EC 2.7.4.12, 2.7.4.13, 2.7.4.9
   ATP + dTMP → ADP + dTDP  (cytosol)
   Genes: tmk [WP_005599398.1] or APPSER1_RS09625

40. adenylate kinase (dTTP)
   AMP + dTTP ⇌ ADP + dTDP  (cytosol)
   Genes: 228399.5.1428_17.peg

41. Nucleoside-Diphosphate Kinase (ATP:dTDP), EC 2.7.4.6
   ATP + dTDP ⇌ ADP + dTTP  (cytosol)
   Genes: APPSER1_RS01870 or ndk [WP_005596335.1]

42. Deoxyuridine Phosphorylase, EC 2.4.2.1, 2.4.2.2, 2.4.2.3, 2.4.2.4
   Deoxyuridine + phosphate ⇌ 2-Deoxy-D-ribose 1-phosphate + uracil  (cytosol)
   Genes: APPSER1_RS05490 or deoD [WP_005597795.1]

43. IMP Dehydrogenase, EC 1.1.1.205
   H2O + IMP + NAD+ → H+ + NADH + Xanthosine 5-phosphate  (cytosol)
   Genes: 228399.5.660_19.peg

44. GMP Synthase, EC 6.3.5.2
   ATP + L-glutamine + H2O + Xanthosine 5-phosphate → AMP + L-glutamate + GMP + 2 H+ + Diphosphate  (cytosol)
   Genes: 228399.5.661_17.peg

45. Guanylate Kinase (GMP:ATP), EC 2.7.4.8
   ATP + GMP ⇌ ADP + GDP  (cytosol)
   Genes: (gmk [WP_005596134.1] or APPSER1_RS01350) or (gmk [WP_005596134.1] or APPSER1_RS01350)

46. guanylate kinase (GMPdATP), EC 2.7.4.8
   dATP + GMP ⇌ dADP + GDP  (cytosol)
   Genes: gmk [WP_005596134.1] or APPSER1_RS01350

47. adenylate kinase (dATP)
   AMP + dATP ⇌ ADP + dADP  (cytosol)
   Genes: 228399.5.1428_17.peg

48. Nucleoside-Diphosphate Kinase (ATP:dADP), EC 2.7.4.6
   ATP + dADP ⇌ ADP + dATP  (cytosol)
   Genes: APPSER1_RS01870 or ndk [WP_005596335.1]

49. ATP:AMP Phosphotransferase Ec:2.7.4.11
   ATP + dAMP(2-) ⇌ ADP + dADP  (cytosol)
   Genes: adk [WP_005598358.1] or APPSER1_RS06975

50. 5-Nucleotidase (GMP), EC 3.1.3.5
   GMP + H2O → Guanosine + phosphate  (cytosol)
   Genes: APPSER1_RS04045 or APPSER1_RS09265

51. Guanosine Aminohydrolase, EC 3.5.4.15
   Guanosine + H2O + H+ ⇌ Ammonium + xanthosine  (cytosol)
   Genes: APPSER1_RS10700

52. Purine-Nucleoside Phosphorylase (Xanthosine), EC 2.4.2.-, 2.4.2.1
   phosphate + xanthosine ⇌ alpha-D-Ribose 1-phosphate + Xanthine  (cytosol)
   Genes: APPSER1_RS05490 or APPSER1_RS03435 or deoD [WP_005597795.1]

53. Purine-Nucleoside Phosphorylase (Adenosine), EC 2.4.2.1
   Adenosine + phosphate ⇌ Adenine + alpha-D-Ribose 1-phosphate  (cytosol)
   Genes: APPSER1_RS05490 or deoD [WP_005597795.1]

54. 5-Nucleotidase (XMP), EC 3.1.3.5
   H2O + Xanthosine 5-phosphate → phosphate + xanthosine  (cytosol)
   Genes: APPSER1_RS04045 or APPSER1_RS09265

55. Inosine hydrolase, EC 3.2.2.8
   H2O + Inosine → Hypoxanthine + D-ribose  (cytosol)
   Genes: mutM [WP_005599798.1]

56. Hypoxanthine:Oxygen Oxidoreductase, EC 1.17.3.2
   H2O + Hypoxanthine + O2 → Hydrogen peroxide + Xanthine  (cytosol)
   Genes: WP_043991914.1

57. Nucleoside-Diphosphate Kinase (ATP:GDP), EC 2.7.4.6
   ATP + GDP ⇌ ADP + GTP  (cytosol)
   Genes: APPSER1_RS01870 or ndk [WP_005596335.1]

58. Nucleoside-Diphosphate Kinase (ATP:DIDP), EC 2.7.4.6
   ATP + dIDP ⇌ ADP + dITP(4-)  (cytosol)
   Genes: ndk [WP_005596335.1]

59. ATP:nucleoside-phosphate phosphotransferase
   ATP + Nucleoside phosphate ⇌ ADP + Nucleoside diphosphate  (cytosol)
   Genes: gmk [WP_005596134.1] or APPSER1_RS01350

60. 5-Nucleotidase (dAMP), EC 3.1.3.5, 3.1.3.89
   dAMP(2-) + H2O → 2-deoxyadenosine + phosphate  (cytosol)
   Genes: APPSER1_RS09265 or APPSER1_RS04045

61. 5-Nucleotidase (AMP), EC 3.1.3.5
   AMP + H2O → Adenosine + phosphate  (cytosol)
   Genes: APPSER1_RS09265 or APPSER1_RS04045

62. Adenosine Kinase, EC 2.7.1.20, 2.7.1.74
   Adenosine + ATP → ADP + AMP + H+  (cytosol)
   Genes: APPSER1_RS04595 or coaE [WP_005597390.1]

63. 5-Nucleotidase (dGMP), EC 3.1.3.5, 3.1.3.89
   dGMP + H2O → Deoxyguanosine + phosphate  (cytosol)
   Genes: APPSER1_RS09265 or APPSER1_RS04045

64. guanosine-3,5-bis(diphosphate) 3-diphosphatase, EC 3.1.7.2
   H2O + Guanosine 3,5-bis(diphosphate) → GDP + Diphosphate  (cytosol)
   Genes: DRF63_RS09970 [WP_005599433.1] or APPSER1_RS09670

65. Ribonucleoside-Diphosphate Reductase (ADP), EC 1.17.4.1
   ADP + Reduced thioredoxin → dADP + H2O + Oxidized thioredoxin  (cytosol)
   Genes: (APPSER1_RS05375 or APPSER1_RS00815) or (APPSER1_RS05370 or APPSER1_RS00820)

66. Ribonucleoside-Diphosphate Reductase (GDP), EC 1.17.4.1
   GDP + Reduced thioredoxin → dGDP + H2O + Oxidized thioredoxin  (cytosol)
   Genes: (APPSER1_RS00815 or APPSER1_RS05375) or (APPSER1_RS00820 or APPSER1_RS05370)

67. Ribonucleoside-Diphosphate Reductase (UDP), EC 1.17.4.1
   Reduced thioredoxin + UDP → dUDP + H2O + Oxidized thioredoxin  (cytosol)
   Genes: (APPSER1_RS00815 or APPSER1_RS05375) or (APPSER1_RS00820 or APPSER1_RS05370)

68. ribonucleoside-triphosphate reductase (ATP), EC 1.17.4.2
   ATP + Reduced thioredoxin → dATP + H2O + Oxidized thioredoxin  (cytosol)
   Genes: APPSER1_RS00895 or WP_043991914.1

69. ribonucleoside-triphosphate reductase (GTP), EC 1.17.4.2
   GTP + Reduced thioredoxin → dGTP + H2O + Oxidized thioredoxin  (cytosol)
   Genes: APPSER1_RS00895 or WP_043991914.1

70. Sulfate Adenylyltransferase, EC 2.7.7.4
   ATP + H+ + sulfate → 5-adenylyl sulfate(2-) + Diphosphate  (cytosol)
   Genes: 228399.5.1976_9.peg or 228399.5.1977_10.peg

71. Thymidine Kinase (ATP:Thymidine), EC 2.7.1.145, 2.7.1.21
   ATP + Thymidine → ADP + dTMP + H+  (cytosol)
   Genes: DRF63_RS03370 [WP_005596891.1] or APPSER1_RS03330

72. UMP Kinase, EC 2.7.4.14, 2.7.4.22, 2.7.4.4
   ATP + UMP ⇌ ADP + UDP  (cytosol)
   Genes: (adk [WP_005598358.1] or APPSER1_RS06975) or (APPSER1_RS01350 or gmk [WP_005596134.1])

73. ITPcytidine 5-phosphotransferase, EC 2.7.4.14
   Cytidine + ITP(3-) → CMP + H+ + IDP(3-)  (cytosol)
   Genes: (cmk [WP_005607632.1] or APPSER1_RS03890) or (APPSER1_RS08950 or fucK [WP_005599144.1])

74. Nucleoside-Diphosphate Kinase (ATP:IDP), EC 2.7.4.6
   ATP + IDP(3-) ⇌ ADP + ITP(3-)  (cytosol)
   Genes: APPSER1_RS01870 or ndk [WP_005596335.1]

Subsystem: Nucleotide interconversion